Pyruvate metabolism in Escherichia coli str. K-12 substr. MG1655
Subsystem of iML1515_bdo_production (SystemsBioinformatics/CatProductsAnalysis), a genome-scale metabolic model of Escherichia coli str. K-12 substr. MG1655. It holds 10 reactions and 37 genes.
The model file names no subsystems; reactions are grouped by the subsystem or pathway that their identifiers have in BiGG, VMH, KEGG or MetaCyc, so a group may be only a fragment of its pathway.

1. Acetyl-CoA synthetase, EC 6.2.1.1
   Acetate + ATP + CoA → Acetyl-CoA + AMP + Diphosphate  (cytosol)
   Genes: acs

2. Acetaldehyde dehydrogenase (acetylating), EC 1.2.1.10
   Acetaldehyde + CoA + NAD+ ⇌ Acetyl-CoA + H+ + NADH  (cytosol)
   Genes: mhpF or adhE

3. Phosphotransacetylase, EC 2.3.1.8
   Acetyl-CoA + Phosphate ⇌ Acetyl phosphate + CoA  (cytosol)
   Genes: pta or eutD

4. Acetate kinase, EC 2.7.2.15, 2.7.2.1
   Acetate + ATP ⇌ Acetyl phosphate + ADP  (cytosol)
   Genes: ackA or purT or tdcD

5. Alcohol dehydrogenase (ethanol), EC 1.1.1.71, 1.1.1.1
   Ethanol + NAD+ ⇌ Acetaldehyde + H+ + NADH  (cytosol)
   Genes: adhE or adhP

6. Oxaloacetate decarboxylase, EC 4.1.1.3, 1.1.1.38, 1.1.1.40
   H+ + Oxaloacetate → CO2 + Pyruvate  (cytosol)
   Genes: eda

7. Pyruvate formate lyase, EC 2.3.1.54
   CoA + Pyruvate → Acetyl-CoA + Formate  (cytosol)
   Genes: (pflA and pflB) or (pflA and tdcE) or (pflD and pflC) or (pflA and pflB and grcA)

8. Formate-hydrogen lyase
   Formate + H+ → CO2 + Hydrogen  (cytosol)
   Genes: (fdhF and hyfI and hyfG and hyfE and hyfB and hyfC and hyfF and hyfJ and hyfH and hyfD and hyfA) or (fdhF and hycD and hycC and hycB and hycF and hycE and hycG) Closed in the default model.

9. D-lactate dehydrogenase, EC 1.1.1.28
   D-Lactate + NAD+ ⇌ H+ + NADH + Pyruvate  (cytosol)
   Genes: ldhA

10. Pyruvate synthase
   CoA + 2 Flavodoxin semi oxidized + Pyruvate → Acetyl-CoA + CO2 + 2 Flavodoxin reduced + H+  (cytosol)
   Genes: (ydbK and fldA) or (ydbK and fldB)

Genes: mhpF, adhE, acs, pflA, pflB, tdcE, pflD, pflC, grcA, pta, eutD, ackA, purT, tdcD, adhP, eda, fdhF, hyfI, hyfG, hyfE, hyfB, hyfC, hyfF, hyfJ, hyfH, hyfD, hyfA, hycD, hycC, hycB, hycF, hycE, hycG, ldhA, ydbK, fldA, fldB